A KEGG organism pathway
Organism: Rhodococcus sp. JS3073 (Prokaryotes > Bacteria > Actinomycetota > Rhodococcus)
Genes are placed on KEGG's reference pathway by orthology. The organism may not use every step.
Only part of this genome's gene assignments is listed here.

[Reactions]
- OPC8-CoA => trans-2-Enoyl-OPC8-CoA. OPC8-CoA + FAD <=> trans-2-Enoyl-OPC8-CoA + FADH2 (R07888, EC 1.3.3.6). Catalysed by acyl-CoA oxidase: OYT95_28460.
- 3-Oxo-OPC8-CoA => OPC6-CoA. OPC6-CoA + Acetyl-CoA <=> CoA + 3-Oxo-OPC8-CoA (R07891, EC 2.3.1.16). Catalysed by acetyl-CoA acyltransferase: OYT95_02545, OYT95_07575, OYT95_08965, OYT95_11305, OYT95_13360, OYT95_13825, OYT95_15510, OYT95_15550, OYT95_17395, OYT95_19505, OYT95_23385, OYT95_24825, OYT95_27200, OYT95_36325, OYT95_36380, OYT95_38860.
- OPC6-CoA => trans-2-Enoyl-OPC6-CoA. OPC6-CoA + FAD <=> trans-2-Enoyl-OPC6-CoA + FADH2 (R07892, EC 1.3.3.6). Catalysed by acyl-CoA oxidase: OYT95_28460.
- 3-Oxo-OPC6-CoA => OPC4-CoA. OPC4-CoA + Acetyl-CoA <=> CoA + 3-Oxo-OPC6-CoA (R07895, EC 2.3.1.16). Catalysed by acetyl-CoA acyltransferase: OYT95_02545, OYT95_07575, OYT95_08965, OYT95_11305, OYT95_13360, OYT95_13825, OYT95_15510, OYT95_15550, OYT95_17395, OYT95_19505, OYT95_23385, OYT95_24825, OYT95_27200, OYT95_36325, OYT95_36380, OYT95_38860.
- OPC4-CoA => trans-2-Enoyl-OPC4-CoA. OPC4-CoA + FAD <=> trans-2-Enoyl-OPC4-CoA + FADH2 (R07896, EC 1.3.3.6). Catalysed by acyl-CoA oxidase: OYT95_28460.
- 3-Oxo-OPC4-CoA => (+)-7-Isojasmonic acid CoA. (+)-7-Isojasmonic acid CoA + Acetyl-CoA <=> CoA + 3-Oxo-OPC4-CoA (R07899, EC 2.3.1.16). Catalysed by acetyl-CoA acyltransferase: OYT95_02545, OYT95_07575, OYT95_08965, OYT95_11305, OYT95_13360, OYT95_13825, OYT95_15510, OYT95_15550, OYT95_17395, OYT95_19505, OYT95_23385, OYT95_24825, OYT95_27200, OYT95_36325, OYT95_36380, OYT95_38860.

The pathway described above: alpha-Linolenic acid metabolism - Rhodococcus sp. JS3073
KEGG pathway rhjs00592
Class: Metabolism > Lipid metabolism
